Path2Models BMID000000140269: Isoquinoline alkaloid biosynthesis
Organism: Pongo abelii
6 reactions and 13 genes.
The model assigns no subsystems; reactions are grouped by the KEGG pathway of their KEGG reaction, so a group may be only a fragment of its pathway. Arrows are two-way because the pipeline did not curate directions.

1. L-tyrosine:2-oxoglutarate aminotransferase, EC 2.6.1.1, 2.6.1.5, 2.6.1.57, 2.6.1.9
   2-oxoglutarate + L-tyrosine zwitterion ⇌ 3-(4-hydroxyphenyl)pyruvate + L-glutamate  (intracellular)
   Genes: TAT or GOT2 or GOT1 or IL4I1 or LOC100451284

2. L-Tyrosine:oxygen oxidoreductase (deaminating), EC 1.4.3.2
   H(+) + H2O + dioxygen + L-tyrosine zwitterion ⇌ H(+) + NH4(+) + 3-(4-hydroxyphenyl)pyruvate + hydrogen peroxide  (intracellular)
   Genes: IL4I1 or LOC100451284 or GOT2 or GOT1 or TAT

3. 4-(2-Aminoethyl)-1,2-benzenediol:oxygen oxidoreductase(deaminating)(flavin-containing), EC 1.4.3.21, 1.4.3.4, 1.4.3.6, 1.4.9.2
   H2O + dopamine + dioxygen ⇌ 3,4-dihydroxyphenylacetaldehyde + NH4(+) + hydrogen peroxide  (intracellular)
   Genes: MAOB or MAOA or AOC3 or LOC100445915 or AOC2

4. 1,2-Benzenediol:oxygen oxidoreductase, EC 1.10.3.1, 1.14.18.1
   dioxygen + 2 L-tyrosine zwitterion ⇌ 2 L-dopa zwitterion  (intracellular)
   Genes: TYR or TH

5. 3,4-Dihydroxy-L-phenylalanine carboxy-lyase, EC 4.1.1.25, 4.1.1.28
   H(+) + L-dopa zwitterion ⇌ CO(2) + dopamine  (intracellular)
   Genes: DDC

6. L-tyrosine carboxy-lyase (tyramine-forming), EC 4.1.1.25, 4.1.1.28
   H(+) + L-tyrosine zwitterion ⇌ CO(2) + tyramine  (intracellular)
   Genes: DDC

Genes: TAT, GOT2, GOT1, IL4I1, LOC100451284, MAOB, MAOA, AOC3, LOC100445915, AOC2, DDC, TYR, TH